# Biosynthesis of secondary metabolites - Massilia sp. YMA4 (part 2 of 3)
KEGG pathway masy01110
Organism: Massilia sp. YMA4 (Prokaryotes > Bacteria > Betaproteobacteria > Massilia)
Derived from the reference map by orthology, which does not show that the pathway is active here.

Photorespiration (module M00532, partly present):
(4) Hydrogen peroxide <=> Oxygen. 2 Hydrogen peroxide <=> Oxygen + 2 H2O (R00009, EC 1.11.1.6). Catalysed by catalase: DPH57_00740, DPH57_17670, DPH57_25355.
(5) From the product of step 3: Glyoxylate + L-Glutamate <=> 2-Oxoglutarate + Glycine. Glycine + 2-Oxoglutarate <=> Glyoxylate + L-Glutamate (R00372, EC 2.6.1.44, 2.6.1.-). Catalysed by alanine-glyoxylate transaminase / serine-glyoxylate transaminase / serine-pyruvate transaminase: DPH57_10870; 2-aminoadipate transaminase: DPH57_02175.
* Alternative to step 5: Glyoxylate => Glycine. L-Alanine + Glyoxylate <=> Pyruvate + Glycine (R00369, EC 2.6.1.44, 2.6.1.-). Catalysed by alanine-glyoxylate transaminase / serine-glyoxylate transaminase / serine-pyruvate transaminase: DPH57_10870; 2-aminoadipate transaminase: DPH57_02175.
(6) Glycine <=> L-Serine. 5,10-Methylenetetrahydrofolate + Glycine + H2O <=> Tetrahydrofolate + L-Serine (R00945, EC 2.1.2.1). Catalysed by glycine hydroxymethyltransferase: glyA (DPH57_04855), glyA (DPH57_11480).
(7) L-Serine + Glyoxylate <=> Hydroxypyruvate + Glycine (R00588, EC 2.6.1.45). Catalysed by alanine-glyoxylate transaminase / serine-glyoxylate transaminase / serine-pyruvate transaminase: DPH57_10870.
(8) Hydroxypyruvate <=> D-Glycerate. D-Glycerate + NAD+ <=> Hydroxypyruvate + NADH + H+ (R01388, EC 1.1.1.29, 1.1.1.81). Catalysed by glycerate dehydrogenase: DPH57_08730; glyoxylate/hydroxypyruvate reductase: DPH57_20640. Alternatively: D-Glycerate + NADP+ <=> Hydroxypyruvate + NADPH + H+ (R01392, EC 1.1.1.79, 1.1.1.81). Catalysed by glyoxylate/hydroxypyruvate reductase: DPH57_20640.
(9) D-Glycerate <=> 3-Phospho-D-glycerate. Reaction R01514. No gene is listed for this step.
(10) From the product of step 7: Glycine <=> Ammonia. Glycine + Tetrahydrofolate + NAD+ <=> 5,10-Methylenetetrahydrofolate + Ammonia + CO2 + NADH + H+ (R01221, EC 1.4.1.27). Catalysed by glycine cleavage system P protein (glycine dehydrogenase): gcvP (DPH57_04240); dihydrolipoyl dehydrogenase: lpdA (DPH57_00865), DPH57_21085; glycine cleavage system T protein (aminomethyltransferase): gcvT (DPH57_04250); glycine cleavage system H protein: gcvH (DPH57_04245).

C5 isoprenoid biosynthesis, non-mevalonate pathway (module M00096, partly present):
(1) D-Glyceraldehyde 3-phosphate + Pyruvate <=> 1-Deoxy-D-xylulose 5-phosphate. Pyruvate + D-Glyceraldehyde 3-phosphate <=> 1-Deoxy-D-xylulose 5-phosphate + CO2 (R05636, EC 2.2.1.7). Catalysed by 1-deoxy-D-xylulose-5-phosphate synthase: DPH57_15335.
(2) 1-Deoxy-D-xylulose 5-phosphate <=> 2-C-Methyl-D-erythritol 4-phosphate. 2-C-Methyl-D-erythritol 4-phosphate + NADP+ <=> 1-Deoxy-D-xylulose 5-phosphate + NADPH + H+ (R05688, EC 1.1.1.267). Catalysed by 1-deoxy-D-xylulose-5-phosphate reductoisomerase: DPH57_04410.
(3) 2-C-Methyl-D-erythritol 4-phosphate <=> 4-(Cytidine 5'-diphospho)-2-C-methyl-D-erythritol. 2-C-Methyl-D-erythritol 4-phosphate + CTP <=> 4-(Cytidine 5'-diphospho)-2-C-methyl-D-erythritol + Diphosphate (R05633, EC 2.7.7.60). Catalysed by 2-C-methyl-D-erythritol 4-phosphate cytidylyltransferase: DPH57_01665.
(4) 4-(Cytidine 5'-diphospho)-2-C-methyl-D-erythritol <=> 2-Phospho-4-(cytidine 5'-diphospho)-2-C-methyl-D-erythritol. 4-(Cytidine 5'-diphospho)-2-C-methyl-D-erythritol + ATP <=> 2-Phospho-4-(cytidine 5'-diphospho)-2-C-methyl-D-erythritol + ADP (R05634, EC 2.7.1.148). Catalysed by 4-diphosphocytidyl-2-C-methyl-D-erythritol kinase: DPH57_23035.
(5) 2-Phospho-4-(cytidine 5'-diphospho)-2-C-methyl-D-erythritol <=> 2-C-Methyl-D-erythritol 2,4-cyclodiphosphate. 2-Phospho-4-(cytidine 5'-diphospho)-2-C-methyl-D-erythritol <=> 2-C-Methyl-D-erythritol 2,4-cyclodiphosphate + CMP (R05637, EC 4.6.1.12). Catalysed by 2-C-methyl-D-erythritol 2,4-cyclodiphosphate synthase: DPH57_01670.
(6) 2-C-Methyl-D-erythritol 2,4-cyclodiphosphate <=> 1-Hydroxy-2-methyl-2-butenyl 4-diphosphate. 2-C-Methyl-D-erythritol 2,4-cyclodiphosphate + 2 Reduced ferredoxin <=> 1-Hydroxy-2-methyl-2-butenyl 4-diphosphate + H2O + 2 Oxidized ferredoxin (R08689, EC 1.17.7.1). Catalysed by (E)-4-hydroxy-3-methylbut-2-enyl-diphosphate synthase: ispG (DPH57_00970). Alternatively: 1-Hydroxy-2-methyl-2-butenyl 4-diphosphate + H2O + Oxidized flavodoxin <=> 2-C-Methyl-D-erythritol 2,4-cyclodiphosphate + Reduced flavodoxin (R10859, EC 1.17.7.3). Catalysed by (E)-4-hydroxy-3-methylbut-2-enyl-diphosphate synthase: ispG.
(7) 1-Hydroxy-2-methyl-2-butenyl 4-diphosphate <=> Isopentenyl diphosphate. 1-Hydroxy-2-methyl-2-butenyl 4-diphosphate + 2 Reduced ferredoxin + 2 H+ <=> Isopentenyl diphosphate + 2 Oxidized ferredoxin + H2O (R05884, EC 1.17.7.4). Catalysed by 4-hydroxy-3-methylbut-2-en-1-yl diphosphate reductase: DPH57_26020.
(8) Isopentenyl diphosphate <=> Dimethylallyl diphosphate. Reaction R01123. No gene is listed for this step.

Lysine biosynthesis, DAP aminotransferase pathway, aspartate => lysine (module M00527, partly present):
(1) L-Aspartate <=> 4-Phospho-L-aspartate. Reaction R00480 (DPH57_09650), as in step 1 of module M00018.
(2) 4-Phospho-L-aspartate <=> L-Aspartate 4-semialdehyde. Reaction R02291 (asd), as in step 2 of module M00018.
(3) L-Aspartate 4-semialdehyde <=> (2S,4S)-4-Hydroxy-2,3,4,5-tetrahydrodipicolinate. L-Aspartate 4-semialdehyde + Pyruvate <=> (2S,4S)-4-Hydroxy-2,3,4,5-tetrahydrodipicolinate + H2O (R10147, EC 4.3.3.7). Catalysed by 4-hydroxy-tetrahydrodipicolinate synthase: DPH57_00035.
(4) (2S,4S)-4-Hydroxy-2,3,4,5-tetrahydrodipicolinate <=> 2,3,4,5-Tetrahydrodipicolinate. 2,3,4,5-Tetrahydrodipicolinate + NAD+ + H2O <=> (2S,4S)-4-Hydroxy-2,3,4,5-tetrahydrodipicolinate + NADH + H+ (R04198, EC 1.17.1.8). Catalysed by 4-hydroxy-tetrahydrodipicolinate reductase: DPH57_18180. Alternatively: 2,3,4,5-Tetrahydrodipicolinate + NADP+ + H2O <=> (2S,4S)-4-Hydroxy-2,3,4,5-tetrahydrodipicolinate + NADPH + H+ (R04199, EC 1.17.1.8). Catalysed by 4-hydroxy-tetrahydrodipicolinate reductase: DPH57_18180.
(5) 2,3,4,5-Tetrahydrodipicolinate <=> LL-2,6-Diaminoheptanedioate. Reaction R07613. No gene is listed for this step.
(6) LL-2,6-Diaminoheptanedioate <=> meso-2,6-Diaminoheptanedioate (R02735, EC 5.1.1.7). Catalysed by diaminopimelate epimerase: DPH57_22230.
(7) meso-2,6-Diaminoheptanedioate <=> L-Lysine. meso-2,6-Diaminoheptanedioate <=> L-Lysine + CO2 (R00451, EC 4.1.1.20). Catalysed by diaminopimelate decarboxylase: DPH57_04975, lysA (DPH57_22945).

Ornithine-ammonia cycle (module M00978, partly present):
(1) Ammonia <=> L-Glutamine. ATP + L-Glutamate + Ammonia <=> ADP + Orthophosphate + L-Glutamine (R00253, EC 6.3.1.2). Catalysed by glutamine synthetase: DPH57_17690.
(2) L-Glutamine <=> Carbamoyl phosphate. 2 ATP + L-Glutamine + HCO3- + H2O <=> 2 ADP + Orthophosphate + L-Glutamate + Carbamoyl phosphate (R00575, EC 6.3.5.5). Catalysed by carbamoyl-phosphate synthase large subunit: carB (DPH57_09995); carbamoyl-phosphate synthase small subunit: DPH57_10000.
(3) Carbamoyl phosphate <=> L-Citrulline. Carbamoyl phosphate + L-Ornithine <=> Orthophosphate + L-Citrulline (R01398, EC 2.1.3.3). Catalysed by ornithine carbamoyltransferase: argF (DPH57_11730).
(4) L-Citrulline <=> N-(L-Arginino)succinate. ATP + L-Citrulline + L-Aspartate <=> AMP + Diphosphate + N-(L-Arginino)succinate (R01954, EC 6.3.4.5). Catalysed by argininosuccinate synthase: DPH57_11740.
(5) N-(L-Arginino)succinate <=> L-Arginine. N-(L-Arginino)succinate <=> Fumarate + L-Arginine (R01086, EC 4.3.2.1). Catalysed by argininosuccinate lyase: argH (DPH57_16620).
(6) L-Arginine <=> CO2 + Ammonia. Reaction R13308. No gene is listed for this step.

Pantothenate biosynthesis, valine/L-aspartate => pantothenate (module M00119, partly present):
(1) L-Valine <=> 3-Methyl-2-oxobutanoic acid. Reaction R01214 (DPH57_11130), as in step 5 of module M00019.
(2) 3-Methyl-2-oxobutanoic acid <=> 2-Dehydropantoate. 5,10-Methylenetetrahydrofolate + 3-Methyl-2-oxobutanoic acid + H2O <=> Tetrahydrofolate + 2-Dehydropantoate (R01226, EC 2.1.2.11). Catalysed by 3-methyl-2-oxobutanoate hydroxymethyltransferase: panB (DPH57_17640).
(3) 2-Dehydropantoate <=> (R)-Pantoate. (R)-Pantoate + NADP+ <=> 2-Dehydropantoate + NADPH + H+ (R02472, EC 1.1.1.169). Catalysed by 2-dehydropantoate 2-reductase: DPH57_10765.
(4) New starting compound: L-Aspartate <=> beta-Alanine. Reaction R00489. No gene is listed for this step.
(5) (R)-Pantoate + beta-Alanine <=> Pantothenate. ATP + (R)-Pantoate + beta-Alanine <=> AMP + Diphosphate + Pantothenate (R02473, EC 6.3.2.1). Catalysed by pantoate--beta-alanine ligase: DPH57_02330.

C10-C20 isoprenoid biosynthesis, bacteria (module M00364, partly present):
(1) Dimethylallyl diphosphate + Isopentenyl diphosphate <=> Geranyl diphosphate. Dimethylallyl diphosphate + Isopentenyl diphosphate <=> Diphosphate + Geranyl diphosphate (R01658, EC 2.5.1.1). Catalysed by farnesyl diphosphate synthase: DPH57_15340.
(2) Geranyl diphosphate + Isopentenyl diphosphate <=> trans,trans-Farnesyl diphosphate. Geranyl diphosphate + Isopentenyl diphosphate <=> Diphosphate + trans,trans-Farnesyl diphosphate (R02003, EC 2.5.1.10). Catalysed by farnesyl diphosphate synthase: DPH57_15340.
(3) trans,trans-Farnesyl diphosphate + Isopentenyl diphosphate <=> Geranylgeranyl diphosphate. Reaction R02061. No gene is listed for this step.

Lutein biosynthesis, plants, lycopene => lutein (module M01040, partly present):
(1) Lycopene <=> delta-Carotene. Reaction R06963. No gene is listed for this step.
(2) delta-Carotene <=> alpha-Carotene (R06962, EC 5.5.1.19). Catalysed by lycopene beta-cyclase: crtY.
(3) alpha-Carotene <=> Zeinoxanthin. alpha-Carotene + 2 Reduced ferredoxin + H+ + Oxygen <=> Zeinoxanthin + 2 Oxidized ferredoxin + H2O (R07530, EC 1.14.15.24). Catalysed by beta-carotene 3-hydroxylase: DPH57_22015.
(4) Zeinoxanthin <=> Lutein. Reaction R07531. No gene is listed for this step.

Further reactions:
* 3-Oxo-OPC8-CoA <=> OPC6-CoA. OPC6-CoA + Acetyl-CoA <=> CoA + 3-Oxo-OPC8-CoA (R07891, EC 2.3.1.16). Catalysed by acetyl-CoA acyltransferase: DPH57_06705, DPH57_24670, DPH57_23450.
* 3-Oxo-OPC6-CoA <=> OPC4-CoA. OPC4-CoA + Acetyl-CoA <=> CoA + 3-Oxo-OPC6-CoA (R07895, EC 2.3.1.16). Catalysed by acetyl-CoA acyltransferase: DPH57_06705, DPH57_24670, DPH57_23450.
* 3-Oxo-OPC4-CoA <=> (+)-7-Isojasmonic acid CoA. (+)-7-Isojasmonic acid CoA + Acetyl-CoA <=> CoA + 3-Oxo-OPC4-CoA (R07899, EC 2.3.1.16). Catalysed by acetyl-CoA acyltransferase: DPH57_06705, DPH57_24670, DPH57_23450.
* Acetyl-CoA <=> Acetoacetyl-CoA. 2 Acetyl-CoA <=> CoA + Acetoacetyl-CoA (R00238, EC 2.3.1.16, 2.3.1.9). Catalysed by acetyl-CoA C-acetyltransferase: DPH57_06705, DPH57_19440, DPH57_20800, DPH57_23275, DPH57_24670; acetyl-CoA acyltransferase: DPH57_06705, DPH57_24670, DPH57_23450.
* trans-Anhydromevalonate 5-phosphate <=> Isopentenyl phosphate. trans-Anhydromevalonate 5-phosphate <=> Isopentenyl phosphate + CO2 (R12895, EC 4.1.1.126). Catalysed by flavin prenyltransferase: DPH57_20835.
* Chorismate <=> Isochorismate (R01717, EC 5.4.4.2). Catalysed by isochorismate synthase: DPH57_08280.
* Demethylmenaquinol <=> Menaquinol. Demethylmenaquinol + S-Adenosyl-L-methionine <=> Menaquinol + S-Adenosyl-L-homocysteine (R09736, EC 2.1.1.163). Catalysed by demethylmenaquinone methyltransferase / 2-methoxy-6-polyprenyl-1,4-benzoquinol methylase: DPH57_23370.
* D-Fructose 6-phosphate <=> D-Mannose 6-phosphate. D-Mannose 6-phosphate <=> D-Fructose 6-phosphate (R00772, EC 5.3.1.8). Catalysed by mannose-1-phosphate guanylyltransferase / mannose-6-phosphate isomerase: DPH57_12190.
* D-Mannose 6-phosphate <=> D-Mannose 1-phosphate (R01818, EC 5.4.2.8). Catalysed by phosphomannomutase / phosphoglucomutase: DPH57_16175.
* D-Mannose 1-phosphate <=> GDP-mannose. GTP + D-Mannose 1-phosphate <=> Diphosphate + GDP-mannose (R00885, EC 2.7.7.13). Catalysed by mannose-1-phosphate guanylyltransferase / mannose-6-phosphate isomerase: DPH57_12190.
* Uroporphyrinogen III <=> Precorrin 2. 2 S-Adenosyl-L-methionine + Uroporphyrinogen III <=> 2 S-Adenosyl-L-homocysteine + Precorrin 2 (R03194, EC 2.1.1.107). Catalysed by uroporphyrin-III C-methyltransferase: cobA (DPH57_11905); uroporphyrin-III C-methyltransferase: DPH57_10730.
* Anthranilate <=> Anthraniloyl-CoA. ATP + Anthranilate + CoA <=> AMP + Diphosphate + Anthraniloyl-CoA (R00982, EC 6.2.1.32). Catalysed by 2-aminobenzoate-CoA ligase: DPH57_12380.
* Anthraniloyl-CoA <=> 2-Methylquinolin-4-ol. Anthraniloyl-CoA + 2 Malonyl-CoA <=> 2-Methylquinolin-4-ol + 3 CO2 + 3 CoA (R12049, EC 2.3.1.-). Catalysed by acyl carrier protein: DPH57_02675, DPH57_14760, DPH57_19280.
* Indoleglycerol phosphate <=> Indole. Indoleglycerol phosphate <=> Indole + D-Glyceraldehyde 3-phosphate (R02340, EC 4.2.1.20). Catalysed by tryptophan synthase alpha chain: DPH57_00300; tryptophan synthase beta chain: trpB.
* L-Methionine <=> S-Adenosyl-L-methionine. Orthophosphate + Diphosphate + S-Adenosyl-L-methionine <=> ATP + L-Methionine + H2O (R00177, EC 2.5.1.6). Catalysed by S-adenosylmethionine synthetase: DPH57_22245.
* L-4-Hydroxyphenylglycine + L-Arginine + L-Serine <=> Nocardicin G. 5 ATP + 3 L-4-Hydroxyphenylglycine + L-Arginine + L-Serine + H2O <=> 5 AMP + 5 Diphosphate + Nocardicin G + L-4-Hydroxyphenylglycyl-L-arginine (R10880). Catalysed by MbtH protein: DPH57_08230.
* L-Tryptophan <=> 7-Chloro-L-tryptophan. L-Tryptophan + FADH2 + Cl- + Oxygen + H+ <=> 7-Chloro-L-tryptophan + FAD + 2 H2O (R09570, EC 1.14.19.9). Catalysed by tryptophan 7-halogenase: DPH57_20335, DPH57_20350, DPH57_25790.
* Canthaxanthin <=> Phoenicoxanthin. Canthaxanthin + 2 Reduced ferredoxin + H+ + Oxygen <=> Phoenicoxanthin + 2 Oxidized ferredoxin + H2O (R07568, EC 1.14.15.24). Catalysed by beta-carotene 3-hydroxylase: DPH57_22015.
* Phoenicoxanthin <=> Astaxanthin. Phoenicoxanthin + 2 Reduced ferredoxin + H+ + Oxygen <=> Astaxanthin + 2 Oxidized ferredoxin + H2O (R07572, EC 1.14.15.24). Catalysed by beta-carotene 3-hydroxylase: DPH57_22015.
* Prephenate <=> L-Arogenate. Oxaloacetate + L-Arogenate <=> L-Aspartate + Prephenate (R01731, EC 2.6.1.57). Catalysed by aromatic-amino-acid transaminase: DPH57_01055.
* L-Arogenate <=> L-Phenylalanine. L-Arogenate <=> L-Phenylalanine + H2O + CO2 (R00691, EC 4.2.1.51). Catalysed by chorismate mutase / prephenate dehydratase: DPH57_12725.
* L-Glutamate + L-Cysteine => gamma-L-Glutamyl-L-cysteine. ATP + L-Glutamate + L-Cysteine <=> ADP + Orthophosphate + gamma-L-Glutamyl-L-cysteine (R00894, EC 6.3.2.2). Catalysed by glutamate---cysteine ligase: gshA (DPH57_15925), DPH57_19505.
* L-Histidine => Hercynine. L-Histidine + 3 S-Adenosyl-L-methionine + H+ <=> Hercynine + 3 S-Adenosyl-L-homocysteine (R01169, EC 2.1.1.44). Catalysed by L-histidine Nalpha-methyltransferase: egtD (DPH57_10280).
* trans,trans-Farnesyl diphosphate <=> di-trans,poly-cis-Undecaprenyl diphosphate. trans,trans-Farnesyl diphosphate + 8 Isopentenyl diphosphate <=> di-trans,poly-cis-Undecaprenyl diphosphate + 8 Diphosphate (R06447, EC 2.5.1.31). Catalysed by undecaprenyl diphosphate synthase: uppS (DPH57_04400).
* trans,trans-Farnesyl diphosphate <=> all-trans-Octaprenyl diphosphate. trans,trans-Farnesyl diphosphate + 5 Isopentenyl diphosphate <=> all-trans-Octaprenyl diphosphate + 5 Diphosphate (R09248, EC 2.5.1.90). Catalysed by octaprenyl-diphosphate synthase: DPH57_14040.
* S-Farnesyl protein <=> Protein C-terminal S-farnesyl-L-cysteine. S-Farnesyl protein + H2O <=> Protein C-terminal S-farnesyl-L-cysteine + Peptide (R09845, EC 3.4.24.84). Catalysed by STE24 endopeptidase: DPH57_11715.
* Acyl-carrier protein + Malonyl-CoA <=> Malonyl-[acyl-carrier protein]. Malonyl-CoA + Acyl-carrier protein <=> CoA + Malonyl-[acyl-carrier protein] (R01626, EC 2.3.1.39). Catalysed by [acyl-carrier-protein] S-malonyltransferase: fabD (DPH57_02665).
* Acetyl-CoA <=> Malonyl-CoA. ATP + Acetyl-CoA + HCO3- <=> ADP + Orthophosphate + Malonyl-CoA (R00742, EC 6.4.1.2). Catalysed by acetyl-CoA carboxylase, biotin carboxylase subunit: accC (DPH57_16355); acetyl-CoA carboxylase carboxyl transferase subunit alpha: DPH57_09660; acetyl-CoA carboxylase carboxyl transferase subunit beta: DPH57_00305; acetyl-CoA carboxylase biotin carboxyl carrier protein: DPH57_16350.
* Acetaldehyde <=> Acetate. Acetaldehyde + NAD+ + H2O <=> Acetate + NADH + H+ (R00710, EC 1.2.1.3). Catalysed by aldehyde dehydrogenase (NAD+): DPH57_14440, DPH57_24730.
* Acetate <=> Acetyl-CoA. ATP + Acetate + CoA <=> AMP + Diphosphate + Acetyl-CoA (R00235, EC 6.2.1.1). Catalysed by acetyl-CoA synthetase: acs (DPH57_13545).
* Propanoyl-CoA + Acetyl-CoA <=> 2-Methylacetoacetyl-CoA. Propanoyl-CoA + Acetyl-CoA <=> CoA + 2-Methylacetoacetyl-CoA (R00927, EC 2.3.1.16). Catalysed by acetyl-CoA acyltransferase: DPH57_06705, DPH57_24670, DPH57_23450.
* cis-beta-D-Glucosyl-2-hydroxycinnamate <=> cis-2-Hydroxycinnamate. cis-beta-D-Glucosyl-2-hydroxycinnamate + H2O <=> cis-2-Hydroxycinnamate + D-Glucose (R04998, EC 3.2.1.21). Catalysed by beta-glucosidase: DPH57_02900, DPH57_12575, DPH57_18280; beta-glucosidase: DPH57_07515, DPH57_18285, DPH57_25815.
* Malonyl-CoA <=> Dodecanoyl-[acyl-carrier protein]. Malonyl-CoA + Acetyl-CoA <=> Dodecanoyl-[acyl-carrier protein] (R11671). Catalysed by 3-oxoacyl-[acyl-carrier protein] reductase: fabG (DPH57_02670), DPH57_12465, DPH57_13505, DPH57_14730; enoyl-[acyl-carrier protein] reductase I: DPH57_10195; [acyl-carrier-protein] S-malonyltransferase: fabD.
* Pyruvate <=> Phosphoenolpyruvate. ATP + Pyruvate + H2O <=> AMP + Phosphoenolpyruvate + Orthophosphate (R00199, EC 2.7.9.2). Catalysed by pyruvate, water dikinase: DPH57_04515.
* Pyruvate <=> Phosphoenolpyruvate. ATP + Pyruvate <=> ADP + Phosphoenolpyruvate (R00200, EC 2.7.1.40). Catalysed by pyruvate kinase: pyk (DPH57_17445).
* Pyruvate <=> Acetyl-CoA. Pyruvate + CoA + NAD+ <=> Acetyl-CoA + CO2 + NADH + H+ (R00209, EC 1.2.1.104). Catalysed by pyruvate dehydrogenase E1 component: aceE (DPH57_25755); dihydrolipoyl dehydrogenase: lpdA, DPH57_21085; pyruvate dehydrogenase E2 component (dihydrolipoyllysine-residue acetyltransferase): aceF (DPH57_25760).
* Oxaloacetate <=> Phosphoenolpyruvate. GTP + Oxaloacetate <=> GDP + Phosphoenolpyruvate + CO2 (R00431, EC 4.1.1.32). Catalysed by phosphoenolpyruvate carboxykinase (GTP): DPH57_21260.
* Oxaloacetate <=> Phosphoenolpyruvate. ITP + Oxaloacetate <=> IDP + Phosphoenolpyruvate + CO2 (R00726, EC 4.1.1.32). Catalysed by phosphoenolpyruvate carboxykinase (GTP): DPH57_21260.
* 4-Coumarate <=> 4-Hydroxystyrene. 4-Coumarate <=> 4-Hydroxystyrene + CO2 (R02952, EC 4.1.1.102). Catalysed by flavin prenyltransferase: DPH57_20835.
* Dopamine <=> 3,4-Dihydroxyphenylacetaldehyde. Dopamine + H2O + Oxygen <=> 3,4-Dihydroxyphenylacetaldehyde + Ammonia + Hydrogen peroxide (R04300, EC 1.4.3.4). Catalysed by monoamine oxidase: DPH57_23690.
* L-Tyrosine <=> 3-(4-Hydroxyphenyl)pyruvate. L-Tyrosine + 2-Oxoglutarate <=> 3-(4-Hydroxyphenyl)pyruvate + L-Glutamate (R00734, EC 2.6.1.57, 2.6.1.9). Catalysed by histidinol-phosphate aminotransferase: DPH57_12720, DPH57_20950; aromatic-amino-acid transaminase: DPH57_01055.
* all-trans-Neurosporene <=> beta-Zeacarotene (R04801, EC 5.5.1.19). Catalysed by lycopene beta-cyclase: crtY.
* Dimethylallyl diphosphate <=> tRNA containing 6-isopentenyladenosine. Dimethylallyl diphosphate + tRNA adenine <=> Diphosphate + tRNA containing 6-isopentenyladenosine (R01122, EC 2.5.1.75). Catalysed by tRNA dimethylallyltransferase: DPH57_24335.
* Dimethylallyl diphosphate <=> 1-Hydroxy-2-methyl-2-butenyl 4-diphosphate. Dimethylallyl diphosphate + 2 Oxidized ferredoxin + H2O <=> 1-Hydroxy-2-methyl-2-butenyl 4-diphosphate + 2 Reduced ferredoxin + 2 H+ (R08210, EC 1.17.7.4). Catalysed by 4-hydroxy-3-methylbut-2-en-1-yl diphosphate reductase: DPH57_26020.
* Menaquinone <=> Menaquinol. Menaquinone + H+ + NADH <=> Menaquinol + NAD+ (R02964, EC 1.6.5.2). Catalysed by NAD(P)H dehydrogenase (quinone): DPH57_07140, DPH57_25395.
* Isochorismate <=> (2S,3S)-2,3-Dihydro-2,3-dihydroxybenzoate. Isochorismate + H2O <=> (2S,3S)-2,3-Dihydro-2,3-dihydroxybenzoate + Pyruvate (R03037, EC 3.3.2.1). Catalysed by bifunctional isochorismate lyase / aryl carrier protein: DPH57_08270.
* (2S,3S)-2,3-Dihydro-2,3-dihydroxybenzoate <=> 2,3-Dihydroxybenzoate. (2S,3S)-2,3-Dihydro-2,3-dihydroxybenzoate + NAD+ <=> 2,3-Dihydroxybenzoate + NADH + H+ (R01505, EC 1.3.1.28). Catalysed by 2,3-dihydro-2,3-dihydroxybenzoate dehydrogenase: DPH57_08265.
* 2,3-Dihydroxybenzoate <=> Enterochelin. 6 ATP + 3 2,3-Dihydroxybenzoate + 3 L-Serine <=> Enterochelin + 6 AMP + 6 Diphosphate (R07644, EC 6.3.2.14). Catalysed by bifunctional isochorismate lyase / aryl carrier protein: DPH57_08270; enterobactin synthetase component D / holo-[acyl-carrier protein] synthase: DPH57_08980, DPH57_14665; 2,3-dihydroxybenzoate---[aryl-carrier protein] ligase: DPH57_08275.
* Phylloquinol <=> Phylloquinone. Phylloquinone + NADH + H+ <=> Phylloquinol + NAD+ (R03816, EC 1.6.5.2). Catalysed by NAD(P)H dehydrogenase (quinone): DPH57_07140, DPH57_25395.
* L-Valine <=> 3-Methyl-2-oxobutanoic acid. L-Valine + Pyruvate <=> 3-Methyl-2-oxobutanoic acid + L-Alanine (R01215, EC 2.6.1.66). Catalysed by alanine-synthesizing transaminase: DPH57_00500.
* 2-Oxoglutarate <=> Succinyl-CoA. 2-Oxoglutarate + CoA + NAD+ <=> Succinyl-CoA + CO2 + NADH + H+ (R08549, EC 1.2.1.105). Catalysed by 2-oxoglutarate dehydrogenase E1 component: sucA (DPH57_00850); dihydrolipoyl dehydrogenase: lpdA, DPH57_21085; 2-oxoglutarate dehydrogenase E2 component (dihydrolipoamide succinyltransferase): DPH57_00855.
* L-Glutamate <=> 2-Oxoglutarate. 2 L-Glutamate + NADP+ <=> L-Glutamine + 2-Oxoglutarate + NADPH + H+ (R00114, EC 1.4.1.13). Catalysed by glutamate synthase (NADPH) large chain: DPH57_20875; glutamate synthase (NADPH) small chain: gltD (DPH57_20880).
* L-Glutamate <=> L-Glutamyl 5-phosphate. ATP + L-Glutamate <=> ADP + L-Glutamyl 5-phosphate (R00239, EC 2.7.2.11). Catalysed by glutamate 5-kinase: DPH57_14020.
* L-Glutamate <=> N-Acetyl-L-glutamate. Acetyl-CoA + L-Glutamate <=> CoA + N-Acetyl-L-glutamate (R00259, EC 2.3.1.1). Catalysed by glutamate N-acetyltransferase / amino-acid N-acetyltransferase: argJ (DPH57_14785); amino-acid N-acetyltransferase: DPH57_26895.
* N-Acetyl-L-glutamate <=> N-Acetyl-L-glutamate 5-phosphate. ATP + N-Acetyl-L-glutamate <=> ADP + N-Acetyl-L-glutamate 5-phosphate (R02649, EC 2.7.2.8). Catalysed by acetylglutamate kinase: argB (DPH57_19735).
* L-Glutamate + L-Aspartate 4-semialdehyde <=> 2-Oxoglutarate + L-2,4-Diaminobutanoate (R06977, EC 2.6.1.76). Catalysed by diaminobutyrate-2-oxoglutarate transaminase: DPH57_09155.
* Uroporphyrinogen I <=> Coproporphyrinogen I. Uroporphyrinogen I <=> Coproporphyrinogen I + 4 CO2 (R04972, EC 4.1.1.37). Catalysed by uroporphyrinogen decarboxylase: DPH57_21065.
* Protoporphyrin <=> Magnesium protoporphyrin. ATP + Protoporphyrin + Magnesium cation + H2O <=> ADP + Orthophosphate + Magnesium protoporphyrin + 2 H+ (R03877, EC 6.6.1.1). Catalysed by magnesium chelatase subunit D: DPH57_07780.
* Heme <=> Heme O. Heme + H2O + trans,trans-Farnesyl diphosphate <=> Heme O + Diphosphate (R07411, EC 2.5.1.141). Catalysed by heme o synthase: DPH57_15160.
* 3-Phospho-D-glycerate <=> 3-Phospho-D-glyceroyl phosphate. ATP + 3-Phospho-D-glycerate <=> ADP + 3-Phospho-D-glyceroyl phosphate (R01512, EC 2.7.2.3). Catalysed by phosphoglycerate kinase: pgk (DPH57_17450).
* 3-Phospho-D-glycerate <=> 3-Phosphonooxypyruvate. 3-Phospho-D-glycerate + NAD+ <=> 3-Phosphonooxypyruvate + NADH + H+ (R01513, EC 1.1.1.95). Catalysed by D-3-phosphoglycerate dehydrogenase / 2-oxoglutarate reductase: DPH57_21255.
* L-Serine <=> Pyruvate. L-Serine <=> Pyruvate + Ammonia (R00220, EC 4.3.1.17, 4.3.1.19). Catalysed by L-serine dehydratase: DPH57_06015; threonine dehydratase: ilvA (DPH57_23320).
* L-Serine <=> O-Phospho-L-serine. O-Phospho-L-serine + H2O <=> L-Serine + Orthophosphate (R00582, EC 3.1.3.3). Catalysed by phosphoserine phosphatase: serB (DPH57_07445).
* O-Phospho-L-serine <=> 3-Phosphonooxypyruvate. O-Phospho-L-serine + 2-Oxoglutarate <=> 3-Phosphonooxypyruvate + L-Glutamate (R04173, EC 2.6.1.52). Catalysed by phosphoserine aminotransferase: DPH57_12730.
* L-Serine <=> L-Cysteine. L-Serine + Hydrogen sulfide <=> L-Cysteine + H2O (R00891, EC 4.2.1.22). Catalysed by cystathionine beta-synthase: DPH57_04980, DPH57_07910.
* L-Serine <=> L-Cystathionine. L-Serine + L-Homocysteine <=> L-Cystathionine + H2O (R01290, EC 4.2.1.22). Catalysed by cystathionine beta-synthase: DPH57_04980, DPH57_07910.
* L-Cystathionine <=> L-Cysteine. L-Cystathionine + H2O <=> L-Cysteine + Ammonia + 2-Oxobutanoate (R01001, EC 4.4.1.1). Catalysed by cystathionine gamma-lyase: DPH57_07915.
* L-Cystathionine <=> L-Homocysteine. L-Cystathionine + H2O <=> L-Homocysteine + Ammonia + Pyruvate (R01286, EC 4.4.1.13). Catalysed by cysteine-S-conjugate beta-lyase: DPH57_07480.
* L-Homocysteine <=> L-Methionine. 5-Methyltetrahydrofolate + L-Homocysteine <=> Tetrahydrofolate + L-Methionine (R00946, EC 2.1.1.13). Catalysed by 5-methyltetrahydrofolate--homocysteine methyltransferase: DPH57_15725.
* 2-(2'-Methylthio)ethylmalic acid <=> 3-(2'-Methylthio)ethylmalic acid (R08620, EC 4.2.1.170). Catalysed by 3-isopropylmalate/(R)-2-methylmalate dehydratase large subunit: leuC.
* 2-Oxo-5-methylthiopentanoic acid <=> Homomethionine. 2-Oxo-5-methylthiopentanoic acid + L-Amino acid <=> Homomethionine + 2-Oxo acid (R08622, EC 2.6.1.-). Catalysed by branched-chain amino acid aminotransferase: DPH57_11130.
* L-Homocysteine <=> L-Methionine. 5-Methyltetrahydropteroyltri-L-glutamate + L-Homocysteine <=> Tetrahydropteroyltri-L-glutamate + L-Methionine (R04405, EC 2.1.1.14). Catalysed by 5-methyltetrahydropteroyltriglutamate--homocysteine methyltransferase: DPH57_19455.
* D-Glycerate <=> 2-Phospho-D-glycerate. D-Glycerate + ATP <=> 2-Phospho-D-glycerate + ADP (R08572, EC 2.7.1.165). Catalysed by glycerate 2-kinase: DPH57_27045.
* 2-Phospho-D-glycerate <=> Phosphoenolpyruvate. 2-Phospho-D-glycerate <=> Phosphoenolpyruvate + H2O (R00658, EC 4.2.1.11). Catalysed by enolase 1/2/3: DPH57_27050.
* 2-Phospho-D-glycerate <=> 3-Phospho-D-glycerate (R01518, EC 5.4.2.11). Catalysed by 2,3-bisphosphoglycerate-dependent phosphoglycerate mutase: DPH57_22100; 2,3-bisphosphoglycerate-dependent phosphoglycerate mutase: DPH57_15555.
* Ammonia <=> L-Glutamine. L-Glutamine + H2O <=> L-Glutamate + Ammonia (R00256, EC 6.3.5.5). Catalysed by carbamoyl-phosphate synthase large subunit: carB; carbamoyl-phosphate synthase small subunit: DPH57_10000.
